One subsystem of The Consensus Genome-Scale Metabolic Model of Yeast (hongzhonglu/digital_cell_course), a genome-scale metabolic model of Saccharomyces cerevisiae S288C: 4 reactions and 3 genes.

1. 5,10-methylenetetrahydrofolate reductase (NADPH), EC 1.5.1.20
   5,10-methylenetetrahydrofolate + H+ + NADPH => 5-methyltetrahydrofolate + NADP(+)  (cytoplasm)
   Genes: MET13 [YGL125W] or MET12 [YPL023C]
   Evidence: PMID 21623372
   KEGG R01224; MetaNetX MNXR101752
   Note: model.S(601,63) curated (PR #222)

2. methylenetetrahydrofolate dehydrogenase (NADP), EC 1.5.1.5, 3.5.4.9, 6.3.4.3
   5,10-methylenetetrahydrofolate + NADP(+) <=> 5,10-methenyl-THF + NADPH  (cytoplasm)
   Genes: ADE3 [YGR204W]
   KEGG R01220; MetaNetX MNXR101749

3. methenyltetrahydrofolate cyclohydrolase, EC 1.5.1.5, 3.5.4.9, 6.3.4.3
   5,10-methenyl-THF + H2O <=> 10-formyl-THF + H+  (cytoplasm)
   Genes: ADE3 [YGR204W]
   KEGG R01655; MetaNetX MNXR101748

4. formate-tetrahydrofolate ligase, EC 1.5.1.5, 3.5.4.9, 6.3.4.3
   ATP + formate + THF <=> 10-formyl-THF + ADP + phosphate  (cytoplasm)
   Genes: ADE3 [YGR204W]
   Evidence: PMID 10871621, 1916088, 8852837
   KEGG R00943; MetaNetX MNXR99672

Genes: MET13, MET12, ADE3

Subsystem: One carbon pool by folate